Flavonoid, isoflavonoid, and polyphenol metabolism in Klebsiella pneumoniae hvKP1
Subsystem of AGORA2 Klebsiella pneumoniae hvKP1, a genome-scale metabolic model of Klebsiella pneumoniae hvKP1, version 2.01. It holds 25 reactions and 23 genes.
Reactions are grouped by the subsystem they have in other AGORA2 strains.

reaction | equation | compartment | EC | gene rule | PMID
S-Adenosyl-L-methionine:cytochrome-c-L-lysine N6-methyltransferase | Protein N6,N6-dimethyl-L-lysine + S-Adenosyl-L-methionine <-> Protein N6,N6,N6-trimethyl-L-lysine + S-Adenosyl-L-homocysteine | cytoplasm | - | G057_RS14990 | -
S-Adenosyl-L-methionine:calmodulin-L-lysine N6-methyltransferase | S-Adenosyl-L-methionine + Calmodulin L-lysine <-> S-Adenosyl-L-homocysteine + Calmodulin N6-methyl-L-lysine + proton | cytoplasm | - | G057_RS14990 | -
S-adenosyl-L-methionine:16-methoxy-2,3-dihydro-3-hydroxytabersonine N-methyltransferase | 16-Methoxy-2,3-dihydro-3-hydroxytabersonine + S-Adenosyl-L-methionine <-> S-Adenosyl-L-homocysteine + Deacetoxyvindoline + proton | cytoplasm | - | WP_002888841.1 or G057_RS07765 | -
S-Adenosyl-L-methionine:5,7,4-trihydroxyflavone 4-O-methyltransferase | S-Adenosyl-L-methionine + Apigenin <-> Acacetin + S-Adenosyl-L-homocysteine + proton | cytoplasm | - | WP_002907788.1 or G057_RS23260 | -
2,7-dihydroxy-4-methoxyisoflavanone hydro-lyase | 2,7-Dihydroxy-4-methoxyisoflavanone <-> Formononetin + Water | cytoplasm | - | WP_002894164.1 | -
hydroxycinnamoyl-CoA:anthocyanidin 3,5-diglucoside 5-O-glucoside-6-O-hydroxycinnamoyltransferase | Caffeoyl-CoA + Pelargonidin 3,5-di-beta-D-glucoside <-> Coenzyme A + proton + Pelargonidin 3-glucoside 5-caffeoylglucoside | cytoplasm | - | G057_RS18995 | -
hydroxycinnamoyl-CoA:anthocyanidin 3,5-diglucoside 5-O-glucoside-6-O-hydroxycinnamoyltransferase | Caffeoyl-CoA + Delphinidin 3,5-diglucoside <-> Coenzyme A + Delphinidin 3-glucoside 5-caffoyl-glucoside + proton | cytoplasm | - | G057_RS18995 | -
hydroxycinnamoyl-CoA:anthocyanidin 3,5-diglucoside 5-O-glucoside-6-O-hydroxycinnamoyltransferase | 4-coumaroyl-CoA(4-) + Pelargonidin 3,5-di-beta-D-glucoside <-> Pelargonidin 3-O-beta-D-glucoside 5-O-(6-coumaroyl-beta-D-glucoside) + Coenzyme A | cytoplasm | - | G057_RS18995 | -
hydroxycinnamoyl-CoA:anthocyanidin 3,5-diglucoside 5-O-glucoside-6-O-hydroxycinnamoyltransferase | 4-coumaroyl-CoA(4-) + Delphinidin 3,5-diglucoside <-> Delphinidin 3-O-beta-D-glucoside 5-O-(6-coumaroyl-beta-D-glucoside) + Coenzyme A | cytoplasm | - | G057_RS18995 | -
hydroxycinnamoyl-CoA:anthocyanidin 3,5-diglucoside 5-O-glucoside-6-O-hydroxycinnamoyltransferase | Caffeoyl-CoA + Cyanin <-> Cyanidin 3-glucoside 5-caffeoylglucoside + Coenzyme A + proton | cytoplasm | - | G057_RS18995 | -
hydroxycinnamoyl-CoA:anthocyanidin 3,5-diglucoside 5-O-glucoside-6-O-hydroxycinnamoyltransferase | 4-coumaroyl-CoA(4-) + Cyanin <-> Cyanidin 3-O-beta-D-glucoside 5-O-(6-coumaroyl-beta-D-glucoside) + Coenzyme A | cytoplasm | - | G057_RS18995 | -
2-hydroxy-2,3-dihydrogenistein hydro-lyase (genistein-forming) | 2-Hydroxy-2,3-dihydrogenistein <-> Genistein + Water | cytoplasm | - | WP_002894164.1 | -
Malonyl-CoA:anthranilate N-malonyltransferase | anthranilate + Malonyl-CoA <-> Coenzyme A + N-Malonylanthranilate | cytoplasm | - | WP_002889295.1 or G057_RS12050 | -
4-Methylcatechol:oxygen 1,2-oxidoreductase(decyclizing) | 4-Methylcatechol + O2 <-> 3-Methyl-cis,cis-muconate + 2 proton | cytoplasm | - | G057_RS03805 or WP_004214358.1 | -
(R)-mandelate:NAD+ 2-oxidoreductase | Nicotinamide adenine dinucleotide + (R)-Mandelate <-> Benzoylformate + proton + Nicotinamide adenine dinucleotide - reduced | cytoplasm | - | WP_002920570.1 or WP_002913227.1 or G057_RS08010 or WP_004212125.1 or G057_RS14375 | -
(R)-(+)-Citronellal:NAD+ Oxidoreductase | Water + Nicotinamide adenine dinucleotide + (R)-(+)-Citronellal <-> Citronellate + 2 proton + Nicotinamide adenine dinucleotide - reduced | cytoplasm | - | WP_002913227.1 or WP_002920570.1 or G057_RS08010 or WP_004212125.1 or G057_RS14375 | -
(S)-(-)-Citronellal:NAD+ Oxidoreductase | Water + Nicotinamide adenine dinucleotide + (S)-3,7-Dimethyloct-6-enal <-> Citronellate + 2 proton + Nicotinamide adenine dinucleotide - reduced | cytoplasm | - | WP_004212125.1 or G057_RS14375 or WP_002913227.1 or WP_002920570.1 or G057_RS08010 | -
UDPglucose:trans-cinnamate beta-D-glucosyltransferase | trans-Cinnamate + UDPglucose <-> trans-Cinnamoyl beta-D-glucoside + UDP | cytoplasm | - | WP_004186366.1 | -
(S)-Tetrahydroberberine:oxigen oxidoreductase | proton + 2 O2 + (S)-Tetrahydroberberine -> Berberine + 2 Hydrogen peroxide | cytoplasm | - | WP_004211422.1 | -
(S)-Tetrahydrocolumbamine:oxigen oxidoreductase | proton + Isocorypalmine + 2 O2 -> Columbamine + 2 Hydrogen peroxide | cytoplasm | - | WP_004211422.1 | -
2,7,4-trihydroxyisoflavanone hydro-lyase (daidzein-forming) | 2,7,4-Trihydroxyisoflavanone <-> Daidzein + Water | cytoplasm | - | WP_002894164.1 | -
thiomorpholine-3-carboxylate:NADP+ 5,6-oxidoreductase | Nicotinamide adenine dinucleotide phosphate + Thiomorpholine 3-carboxylate <-> 3,4-Dehydrothiomorpholine-3-carboxylate + proton + Nicotinamide adenine dinucleotide phosphate - reduced | cytoplasm | - | G057_RS17990 or WP_004176611.1 | -
thiomorpholine-3-carboxylate:NAD+ 5,6-oxidoreductase | Nicotinamide adenine dinucleotide + Thiomorpholine 3-carboxylate <-> 3,4-Dehydrothiomorpholine-3-carboxylate + proton + Nicotinamide adenine dinucleotide - reduced | cytoplasm | - | WP_004176611.1 or G057_RS17990 | -
violaxanthin-neoxanthin isomerase (epoxide-opening) | Violaxanthin <-> Neoxanthin | cytoplasm | - | G057_RS27460 or G057_RS03475 or G057_RS02965 | -
violaxanthin-neoxanthin isomerase (epoxide-opening) | 9-cis-Neoxanthin <-> 9-cis-Violaxanthin | cytoplasm | - | G057_RS27460 or G057_RS02965 or G057_RS03475 | -

Genes: G057_RS14990, WP_002894164.1, G057_RS18995, WP_002889295.1, G057_RS12050, G057_RS03805, WP_004214358.1, WP_002888841.1, G057_RS07765, WP_002920570.1, WP_002913227.1, G057_RS08010, WP_004212125.1, G057_RS14375, WP_002907788.1, G057_RS23260, WP_004186366.1, WP_004211422.1, G057_RS17990, WP_004176611.1, G057_RS27460, G057_RS03475, G057_RS02965